One subsystem of 1496.2547.PATRIC.KEGGprot.bhi (csbl/cdifficile_diet_interactions), a genome-scale metabolic model of an organism or community that the file does not name: 16 reactions and 33 genes.
The model file names no subsystems; reactions are grouped by the subsystem or pathway that their identifiers have in BiGG, VMH, KEGG or MetaCyc, so a group may be only a fragment of its pathway.
Gene identifiers with a prefix, such as cdc:CD196_1083, appear to be sequence matches in KEGG and can belong to other species.

1. Phosphoglucomutase, EC 5.4.2.2, 5.4.2.7
   Ribose 1-phosphate <=> alpha-D-Ribose 5-phosphate  (cytosol)
   Genes: cdc:CD196_1083 or cdc:CD196_2621 or salx:SALLE_v1c03860 or cdc:CD196_1499

2. Transketolase, EC 2.2.1.1
   D-Xylulose5-phosphate + alpha-D-Ribose 5-phosphate <=> Glyceraldehyde3-phosphate + Sedoheptulose7-phosphate  (cytosol)
   Genes: apv:Apar_0129 or rfa:A3L23_04943 or cdf:CD630_23210 or cdf:CD630_23220 or cdf:CD630_34600 or cdf:CD630_34590

3. Transaldolase, EC 2.2.1.2
   Glyceraldehyde3-phosphate + Sedoheptulose7-phosphate <=> D-fructose-6-phosphate + D-Erythrose4-phosphate  (cytosol)
   Genes: pbq:C3V37_00130 or jeh:EJN90_09355 or cdc:CD196_2172

4. D-Fructose 6-phosphate:D-glyceraldehyde-3-phosphate glycolaldehyde transferase, EC 2.2.1.1
   D-Xylulose5-phosphate + D-Erythrose4-phosphate <=> 6-O-phosphonato-beta-D-fructofuranose + Glyceraldehyde3-phosphate  (cytosol)
   Genes: apv:Apar_0129 or rfa:A3L23_04943 or cdf:CD630_23210 or cdf:CD630_23220 or cdf:CD630_34600 or cdf:CD630_34590

5. 2-Deoxy-D-Ribose-5-Phosphate Acetaldehyde-Lyase (D-Glyceraldehyde-3-Phosphate-Forming), EC 4.1.2.4
   deoxyribose-5-phosphate <=> Acetaldehyde + Glyceraldehyde3-phosphate  (cytosol)
   Genes: cdf:CD630_15020

6. 2-Dehydro-3-Deoxy-D-Gluconate-6-Phosphate D-Glyceraldehyde-3-Phosphate-Lyase, EC 4.1.2.-, 4.1.2.14
   2-Keto-3-deoxy-6-phosphogluconate <=> Pyruvate + Glyceraldehyde3-phosphate  (cytosol)
   Genes: cdc:CD196_3441 or str:Sterm_0677

7. D-Arabino-Hex-3-Ulose-6-Phosphate Isomerase, EC 5.3.1.27
   D-arabino-6-Phospho-hex-3-ulose <=> 6-O-phosphonato-beta-D-fructofuranose  (cytosol)
   Genes: metz:METMT2_0695 or mfv:Mfer_1158 or ast:Asulf_00165

8. 2-Deoxy-D-ribose 1-phosphate 1,5-phosphomutase, EC 5.4.2.7
   deoxyribose-1-phosphate <=> deoxyribose-5-phosphate  (cytosol)
   Genes: cdc:CD196_1083

9. Deoxyribokinase, EC 2.7.1.15
   ADP + H+ + deoxyribose-5-phosphate <=> Thyminose + ATP  (cytosol)
   Genes: cdc:CD196_0315 or pvl:AOB99_08105 or mbj:KQ51_01759

10. Ribokinase, EC 2.7.1.15
   D-Ribose + ATP <=> ribose-5-phosphate + ADP + H+  (cytosol)
   Genes: cdc:CD196_0315 or pvl:AOB99_08105 or mbj:KQ51_01759

11. 5-phosphoribose isomerase, EC 5.3.1.6
   ribose-5-phosphate <=> D-Ribulose5-phosphate  (cytosol)
   Genes: cdf:CD630_34800 or cdf:CD630_23200 or hor:Hore_17930

12. Erythrose-4-Phosphate Epimerase, EC 5.1.3.1
   D-Ribulose5-phosphate <=> D-Xylulose5-phosphate  (cytosol)
   Genes: cdf:CD630_25750 or ciu:G4D55_19145 or cdf:CD630_23190

13. Phosphogluconate Dehydrogenase (Decarboxylating), EC 1.1.1.351, 1.1.1.44
   6-Phospho-D-gluconate + NADP <=> NADPH + CO2 + D-Ribulose5-phosphate  (cytosol)
   Genes: mkr:MKOR_00050

14. 5-phosphoribose pyrophosphorylase, EC 2.7.6.1
   ATP + ribose-5-phosphate <=> AMP + H+ + PRPP  (cytosol)
   Genes: cdf:CD630_35140

15. ATP:(R)-glycerate 2-phosphotransferase, EC 2.7.1.-, 2.7.1.165, 2.7.1.31
   ATP + Glycerate <=> 2-Phospho-D-glycerate + ADP + H+  (cytosol)
   Genes: caer:CSV91_07250 or cdc:CD196_2876

16. ATP:2-dehydro-3-deoxy-D-gluconate 6-phosphotransferase, EC 2.7.1.45
   ATP + 2-keto-3-deoxygluconate <=> 2-Dehydro-3-deoxy-D-galactonate 6-phosphate + ADP + H+  (cytosol)
   Genes: cdc:CD196_3453

Genes: pbq:C3V37_00130, jeh:EJN90_09355, cdc:CD196_2172, cdc:CD196_1083, cdc:CD196_2621, salx:SALLE_v1c03860, cdc:CD196_1499, cdf:CD630_25750, ciu:G4D55_19145, cdf:CD630_23190, cdc:CD196_0315, pvl:AOB99_08105, mbj:KQ51_01759, caer:CSV91_07250, cdc:CD196_2876, apv:Apar_0129, rfa:A3L23_04943, cdf:CD630_23210, cdf:CD630_23220, cdf:CD630_34600, cdf:CD630_34590, cdf:CD630_15020, metz:METMT2_0695, mfv:Mfer_1158, ast:Asulf_00165, cdf:CD630_34800, cdf:CD630_23200, hor:Hore_17930, cdc:CD196_3453, mkr:MKOR_00050, cdf:CD630_35140, cdc:CD196_3441, str:Sterm_0677

Subsystem: Pentose phosphate pathway